L-arginine biosynthesis II (acetyl cycle) in an organism or community that the file does not name
Subsystem of GCA_000020225.1 (dienerlab/2026_strain_course), a genome-scale metabolic model of an organism or community that the file does not name. It holds 10 reactions and 10 genes.

reaction | equation | compartment | EC | gene rule | PMID
rxn00414_c0: hydrogen-carbonate:L-glutamine amido-ligase (ADP-forming, carbamate-phosphorylating) | H2O + 2 ATP + L-Glutamine + H2CO3 → Phosphate + 2 H+ + 2 ADP + Carbamoylphosphate + L-Glutamate | cytosol | 6.3.5.5 | CP001071_1_1252 and (CP001071_1_1253 or CP001071_1_620) | -
rxn00192_c0: Acetyl-CoA:L-glutamate N-acetyltransferase | Acetyl-CoA + L-Glutamate → H+ + CoA + N-Acetyl-L-glutamate | cytosol | 2.3.1.1 | CP001071_1_1450 or CP001071_1_844 | -
rxn01917_c0: ATP:N-acetyl-L-glutamate 5-phosphotransferase | ATP + N-Acetyl-L-glutamate ⇌ ADP + n-acetylglutamyl-phosphate | cytosol | 2.7.2.8 | CP001071_1_1205 | -
rxn02465_c0: N-acetyl-L-glutamate-5-semialdehyde:NADP+ 5-oxidoreductase (phosphrylating) | Phosphate + NADP + 2-Acetamido-5-oxopentanoate ⇌ H+ + NADPH + n-acetylglutamyl-phosphate | cytosol | 1.2.1.38 | CP001071_1_1449 | -
rxn01636_c0: N2-Acetyl-L-ornithine:L-glutamate N-acetyltransferase | L-Glutamate + N-Acetylornithine → N-Acetyl-L-glutamate + Ornithine | cytosol | 2.3.1.35 | CP001071_1_1450 | -
rxn01019_c0: Carbamoyl-phosphate:L-ornithine carbamoyltransferase | Carbamoylphosphate + Ornithine → Phosphate + H+ + Citrulline | cytosol | 2.1.3.3 | CP001071_1_1764 | -
rxn01434_c0: L-Citrulline:L-aspartate ligase (AMP-forming) | ATP + L-Aspartate + Citrulline → PPi + 2 H+ + AMP + L-Argininosuccinate | cytosol | 6.3.4.5 | CP001071_1_563 | -
rxn00802_c0: 2-(Nomega-L-arginino)succinate arginine-lyase (fumarate-forming) | L-Argininosuccinate ⇌ Fumarate + L-Arginine | cytosol | 4.3.2.1 | CP001071_1_844 | -
rxn01637_c0: N2-Acetyl-L-ornithine:2-oxoglutarate aminotransferase | 2-Oxoglutarate + N-Acetylornithine ⇌ L-Glutamate + 2-Acetamido-5-oxopentanoate | cytosol | 2.6.1.11 | CP001071_1_875 | -
rxn07456_c0: rxn07456 | NH3 + 2 ATP + H2CO3 → Phosphate + 2 H+ + 2 ADP + Carbamoylphosphate | cytosol | 6.3.5.5 | CP001071_1_1252 and (CP001071_1_1253 or CP001071_1_620) | -